Transport reactions in Homo sapiens (part 9 of 21)
Subsystem of blankName (saracardoso/Metabolic_Models), a genome-scale metabolic model of Homo sapiens. It holds 4034 reactions and 586 genes.

reaction | equation | compartment | EC | gene rule | PMID
MAR07753: Transport of Hydroxy-Proline | alanine [extracellular] + Na+ [extracellular] + trans-4-hydroxy-L-proline [cytosol] => alanine [cytosol] + Na+ [cytosol] + trans-4-hydroxy-L-proline [extracellular] | several | - | SLC1A4 | 14502423, 17475673 Closed in the default model.
MAR06860: Transport of L-Oh-Proline by the Apical Imino Amino Acid Transporters in Kidney And Intestine | chloride [extracellular] + 2 Na+ [extracellular] + trans-4-hydroxy-L-proline [extracellular] => chloride [cytosol] + 2 Na+ [cytosol] + trans-4-hydroxy-L-proline [cytosol] | several | - | CLTRN and SLC6A20 | 19657969, 15632147, 18195088, 18400692, 19184091 Closed in the default model.
MAR09002: Transport of Trans-4-Hydroxy-L-Proline | trans-4-hydroxy-L-proline [extracellular] <=> trans-4-hydroxy-L-proline [mitochondria] | several | - | - | -
MAR09869: Alanine Transport by B0At3 | alanine [extracellular] + chloride [extracellular] + Na+ [extracellular] => alanine [cytosol] + chloride [cytosol] + Na+ [cytosol] | several | - | CLTRN and SLC6A18 | - Closed in the default model.
MAR09601 | beta-alanine [extracellular] + chloride [extracellular] + 2 Na+ [extracellular] => beta-alanine [cytosol] + chloride [cytosol] + 2 Na+ [cytosol] | several | - | SLC6A6 or SLC6A9 or SLC6A14 | - Closed in the default model.
MAR07736 | ATP [cytosol] + 3 beta-alanine [cytosol] + H2O [cytosol] => ADP [cytosol] + 3 beta-alanine [extracellular] + H+ [cytosol] + Pi [cytosol] | several | - | SLC32A1 | -
MAR04952 | beta-alanine [extracellular] => beta-alanine [cytosol] | several | - | - | 10721894, 11787643, 12269802, 12504794, 16955229, 17401668, 18599538, 3132542, 487087, 551321, 6418146, 7731061, 8010975, 8382624, 8654117, 8899554, 911815, 917262 Closed in the default model.
MAR04953 | beta-alanine [cytosol] => beta-alanine [mitochondria] | several | - | - | 10721894, 11787643, 12269802, 12504794, 16955229, 17401668, 18599538, 3132542, 487087, 551321, 6418146, 7731061, 8010975, 8382624, 8654117, 8899554, 911815, 917262 Closed in the default model.
MAR00087: B-Alanine Secretion via Secretory Vesicle (ATP Driven) | ATP [cytosol] + beta-alanine [cytosol] + H2O [cytosol] => ADP [cytosol] + beta-alanine [extracellular] + H+ [cytosol] + Pi [cytosol] | several | 2.3.1.65 | SLC32A1 | 12750892, 15383652 Closed in the default model.
MAR09602 | beta-alanine [extracellular] + 2 chloride [extracellular] + 3 Na+ [extracellular] => beta-alanine [cytosol] + 2 chloride [cytosol] + 3 Na+ [cytosol] | several | - | SLC6A12 | - Closed in the default model.
MAR06866: Transport of Beta Alanine by Pat1 in Renal And Intestinal Cells | beta-alanine [extracellular] + H+ [extracellular] => beta-alanine [cytosol] + H+ [cytosol] | several | - | SLC36A1 | 17123464, 18400692, 11390972, 15345686, 18195088 Closed in the default model.
MAR09603 | betaine [extracellular] + 2 chloride [extracellular] + 3 Na+ [extracellular] => betaine [cytosol] + 2 chloride [cytosol] + 3 Na+ [cytosol] | several | - | SLC6A12 | - Closed in the default model.
MAR09604 | 4-aminobutyrate [extracellular] + 2 chloride [extracellular] + 3 Na+ [extracellular] => 4-aminobutyrate [cytosol] + 2 chloride [cytosol] + 3 Na+ [cytosol] | several | - | SLC6A12 | -
MAR07738 | 3 4-aminobutyrate [cytosol] + ATP [cytosol] + H2O [cytosol] => 3 4-aminobutyrate [extracellular] + ADP [cytosol] + H+ [cytosol] + Pi [cytosol] | several | - | SLC32A1 | - Closed in the default model.
MAR04691 | 4-aminobutyrate [extracellular] + 2 Na+ [extracellular] => 4-aminobutyrate [cytosol] + 2 Na+ [cytosol] | several | - | SLC6A13 or SLC6A12 or SLC6A11 or SLC6A1 | - Closed in the default model.
MAR04692 | 4-aminobutyrate [cytosol] <=> 4-aminobutyrate [mitochondria] | several | - | - | -
MAR01314: GABA Secretion via Secretory Vesicle (ATP Driven) | 4-aminobutyrate [cytosol] + ATP [cytosol] + H2O [cytosol] => 4-aminobutyrate [extracellular] + ADP [cytosol] + H+ [cytosol] + Pi [cytosol] | several | - | SLC32A1 | 12750892, 15383652 Closed in the default model.
MAR08354 | 4-aminobutyrate [extracellular] + H+ [extracellular] => 4-aminobutyrate [cytosol] + H+ [cytosol] | several | - | SLC36A1 | - Closed in the default model.
MAR09613 | 4-aminobutyrate [extracellular] + chloride [extracellular] + 2 Na+ [extracellular] => 4-aminobutyrate [cytosol] + chloride [cytosol] + 2 Na+ [cytosol] | several | - | SLC6A13 or SLC6A11 or SLC6A1 | - Closed in the default model.
MAR09886: GABA Transport by Bgt | 4-aminobutyrate [extracellular] + chloride [extracellular] + Na+ [extracellular] => 4-aminobutyrate [cytosol] + chloride [cytosol] + Na+ [cytosol] | several | - | SLC6A12 | - Closed in the default model.
MAR09620 | chloride [extracellular] + choline [extracellular] + Na+ [extracellular] => chloride [cytosol] + choline [cytosol] + Na+ [cytosol] | several | - | SLC5A7 | - Closed in the default model.
MAR04954 | choline [cytosol] <=> choline [extracellular] | several | - | SLC44A1 or SLC22A2 or SLC44A2 or SLC44A5 or SLC44A3 or SLC22A1 or SLC22A5 or SLC44A4 | 16636297, 18632827, 8707261
MAR07734 | choline [extracellular] + Na+ [extracellular] => choline [cytosol] + Na+ [cytosol] | several | - | SLC5A7 | - Closed in the default model.
MAR08657 | choline [cytosol] => choline [mitochondria] | several | - | - | - Closed in the default model.
MAR08361 | choline [cytosol] => choline [nucleus] | several | - | - | - Closed in the default model.
MAR08524 | choline [cytosol] => choline [Golgi apparatus] | several | - | - | - Closed in the default model.
MAR08526 | choline [cytosol] => choline [endoplasmic reticulum] | several | - | - | - Closed in the default model.
MAR00126: Chloride Transport via Hydroxide Antiport (2:1) | 2 chloride [extracellular] + H2O [cytosol] => 2 chloride [cytosol] + H2O [extracellular] | several | 2.7.3.2 | SLC26A6 | 12759755
MAR02388: Neurotransmitter:Sodium Symporter (Nss) Tcdb:2.A.22.3.3 | chloride [extracellular] + Na+ [extracellular] + taurine [extracellular] => chloride [cytosol] + Na+ [cytosol] + taurine [cytosol] | several | 2.3.1.86 | SLC6A6 | 12719981
MAR04986 | taurine [cytosol] <=> taurine [peroxisome] | several | - | SLC6A6 | -
MAR05452 | Na+ [cytosol] + taurine [cytosol] <=> Na+ [peroxisome] + taurine [peroxisome] | several | - | SLC6A6 | -
MAR08995: Secretion of Taurine | taurine [cytosol] => taurine [extracellular] | several | - | - | 14992263
MAR05451 | 2 Na+ [extracellular] + taurine [extracellular] => 2 Na+ [cytosol] + taurine [cytosol] | several | - | SLC6A6 | -
MAR07589: Transport of Taurine by Pat1 | H+ [extracellular] + taurine [extracellular] => H+ [cytosol] + taurine [cytosol] | several | - | SLC36A1 | 19074966, 18195088, 18400692, 15345686, 17123464, 11416204 Closed in the default model.
MAR09170: Transport of Guanidinoacetic Acid | chloride [extracellular] + 2 Na+ [extracellular] + guanidinoacetate [extracellular] => chloride [cytosol] + guanidinoacetate [cytosol] + 2 Na+ [cytosol] | several | - | - | - Closed in the default model.
MAR09186: Transport of Guanidinoacetic Acid | guanidinoacetate [extracellular] <=> guanidinoacetate [cytosol] | several | - | - | -
MAR09459: Transport of 3-Ureidopropionate | chloride [extracellular] + 2 Na+ [extracellular] + 3-ureidopropionate [extracellular] => 3-ureidopropionate [cytosol] + chloride [cytosol] + 2 Na+ [cytosol] | several | - | - | - Closed in the default model.
MAR04977 | acetoacetate [cytosol] + H+ [cytosol] => acetoacetate [mitochondria] + H+ [mitochondria] | several | - | SLC16A1 | 12739169, 18305372 Closed in the default model.
MAR00056: Acetoacetate Intracellular Transport Unknown Mechanism | acetoacetate [cytosol] <=> acetoacetate [peroxisome] | several | 2.3.1.16 | - | -
MAR05016 | (R)-3-hydroxybutanoate [cytosol] + H+ [cytosol] => (R)-3-hydroxybutanoate [mitochondria] + H+ [mitochondria] | several | - | SLC16A1 | 12739169, 18305372 Closed in the default model.
MAR05015 | (R)-3-hydroxybutanoate [mitochondria] + H+ [inner mitochondria] => (R)-3-hydroxybutanoate [cytosol] + H+ [mitochondria] | several | - | - | -
MAR09832: Transport of L-2-Aminoadipate | L-2-aminoadipate [extracellular] <=> L-2-aminoadipate [cytosol] | several | - | - | -
MAR05442 | ATP [cytosol] + GSH [cytosol] + H2O [cytosol] => ADP [cytosol] + GSH [extracellular] + H+ [cytosol] + Pi [cytosol] | several | - | ABCC5 | - Closed in the default model.
MAR06236 | GSH [cytosol] + HCO3- [cytosol] + prostaglandin F2alpha [extracellular] => GSH [extracellular] + HCO3- [extracellular] + prostaglandin F2alpha [cytosol] | several | - | SLCO2A1 | 11076394, 11076396, 14579113 Closed in the default model.
MAR04940 | GSH [cytosol] + Pi [mitochondria] => GSH [mitochondria] + Pi [cytosol] | several | - | SLC25A10 | 15845418, 16600197, 9639574 Closed in the default model.
MAR09014 | GSH [cytosol] => GSH [peroxisome] | several | - | - | -
MAR01035 | GSH [cytosol] <=> GSH [endoplasmic reticulum] | several | - | - | -
MAR02382: Utilized Transport | GSH [cytosol] => GSH [extracellular] | several | 1.8.1.9 | - | 15845416 Closed in the default model.
MAR08660 | cholate [extracellular] + 2 Na+ [extracellular] => cholate [cytosol] + 2 Na+ [cytosol] | several | - | SLC10A1 or SLC10A2 | - Closed in the default model.
MAR01666 | cholate [mitochondria] => cholate [cytosol] | several | 6.2.1.7 | SLC27A5 or SLC27A2 | 12543708
MAR01679 | 5beta-cholestane-3alpha,7alpha-diol [cytosol] => 5beta-cholestane-3alpha,7alpha-diol [mitochondria] | several | - | - | 12543708 Closed in the default model.
MAR01694 | 3alpha,7alpha-dihydroxy-5beta-cholestanate [cytosol] => 3alpha,7alpha-dihydroxy-5beta-cholestanate [mitochondria] | several | 2.3.1.176, 2.3.1.16 | ACAA1 or HADHB or MYO5B or ACAA2 | 12543708 Closed in the default model.
MAR00221: Lipid, Flip-Flop Intracellular Transport | 3alpha,7alpha-dihydroxy-5beta-cholestanate [mitochondria] => 3alpha,7alpha-dihydroxy-5beta-cholestanate [peroxisome] | several | 4.1.1.34 | - | 12840657 Closed in the default model.
MAR01695 | 3alpha,7alpha-dihydroxy-5beta-cholestanate [cytosol] => 3alpha,7alpha-dihydroxy-5beta-cholestanate [endoplasmic reticulum] | several | - | - | 12543708 Closed in the default model.
MAR01696 | 3alpha,7alpha-dihydroxy-5beta-cholestanate [cytosol] + ATP [cytosol] + H2O [cytosol] => 3alpha,7alpha-dihydroxy-5beta-cholestanate [peroxisome] + ADP [cytosol] + H+ [cytosol] + Pi [cytosol] | several | - | ABCD3 | 17173541 Closed in the default model.
MAR01701 | 25(R)DHCA-CoA [cytosol] <=> 25(R)DHCA-CoA [peroxisome] | several | - | - | 12543708
MAR01702 | 25(R)DHCA-CoA [endoplasmic reticulum] + 2 ATP [endoplasmic reticulum] + 2 H2O [endoplasmic reticulum] => 25(R)DHCA-CoA [peroxisome] + 2 ADP [endoplasmic reticulum] + 2 H+ [endoplasmic reticulum] + 2 Pi [endoplasmic reticulum] | several | - | - | 12543708, 17034878 Closed in the default model.
MAR01717 | chenodeoxycholoyl-CoA [cytosol] <=> chenodeoxycholoyl-CoA [peroxisome] | several | - | - | 10884298, 6469982
MAR01725 | chenodeoxycholoyl-CoA [cytosol] <=> chenodeoxycholoyl-CoA [endoplasmic reticulum] | several | - | - | 10884298, 6469982
MAR01744 | 5beta-cholestan-3alpha,7alpha,12alpha,24(S)-tetrol [cytosol] => 5beta-cholestan-3alpha,7alpha,12alpha,24(S)-tetrol [mitochondria] | several | - | - | 12543708 Closed in the default model.
MAR01745 | 5beta-cholestan-3alpha,7alpha,24(S)-triol [cytosol] => 5beta-cholestan-3alpha,7alpha,24(S)-triol [mitochondria] | several | - | - | 12543708 Closed in the default model.
MAR01752 | tetraHCA [mitochondria] => tetraHCA [cytosol] | several | - | - | 12543708 Closed in the default model.
MAR01753 | 3,7,24THCA [mitochondria] => 3,7,24THCA [cytosol] | several | - | - | 12543708 Closed in the default model.
MAR01758 | 25(R)TetraHCA-CoA [cytosol] => 25(R)TetraHCA-CoA [peroxisome] | several | - | - | 12543708 Closed in the default model.
MAR01759 | 3,7,24THCA-CoA [cytosol] => 3,7,24THCA-CoA [peroxisome] | several | - | - | 12543708 Closed in the default model.
MAR01764 | 27-hydroxycholesterol [cytosol] => 27-hydroxycholesterol [mitochondria] | several | - | - | - Closed in the default model.
MAR01772 | 5beta-cholestane-3alpha,7alpha,12alpha,26-tetrol [cytosol] => 5beta-cholestane-3alpha,7alpha,12alpha,26-tetrol [mitochondria] | several | - | - | 12543708 Closed in the default model.
MAR01774 | 5beta-cholestane-3alpha,7alpha,26-triol [cytosol] => 5beta-cholestane-3alpha,7alpha,26-triol [mitochondria] | several | - | - | 12543708 Closed in the default model.
MAR01854 | chenodiol [cytosol] <=> chenodiol [endoplasmic reticulum] | several | - | - | 15975683
MAR01857 | 2 ATP [peroxisome] + 2 H2O [peroxisome] + taurocholate [peroxisome] => 2 ADP [peroxisome] + 2 H+ [peroxisome] + 2 Pi [peroxisome] + taurocholate [extracellular] | several | - | - | 12663868, 14716480, 15209530, 15297262, 1599411, 17416343, 9068608 Closed in the default model.
MAR01855 | Na+ [extracellular] + taurocholate [extracellular] => Na+ [cytosol] + taurocholate [cytosol] | several | - | SLC10A1 | 6469982 Closed in the default model.
MAR01731: Bile Acid Intracellular Transport | taurocholate [extracellular] => taurocholate [cytosol] | several | 6.2.1.5 | - | - Closed in the default model.
MAR09906: Bile Acid Transport by ABCa8 | ATP [cytosol] + H2O [cytosol] + taurocholate [extracellular] => ADP [cytosol] + H+ [cytosol] + Pi [cytosol] + taurocholate [cytosol] | several | - | ABCA8 | - Closed in the default model.
MAR01861 | 2 ATP [peroxisome] + 2 H2O [peroxisome] + taurochenodeoxycholate [peroxisome] => 2 ADP [peroxisome] + 2 H+ [peroxisome] + 2 Pi [peroxisome] + taurochenodeoxycholate [extracellular] | several | - | - | 15297262, 17416343 Closed in the default model.
MAR01733: Bile Acid Intracellular Transport | taurochenodeoxycholate [extracellular] => taurochenodeoxycholate [cytosol] | several | 4.2.1.17 | - | - Closed in the default model.
MAR04271 | NADH [mitochondria] + NADP+ [mitochondria] + H+ [inner mitochondria] => H+ [mitochondria] + NAD+ [mitochondria] + NADPH [mitochondria] | several | 1.6.1.1, 1.6.1.2 | NNT | 10216162, 12223207
MAR00004 | 1-acylglycerol-chylomicron pool [extracellular] => 1-acylglycerol-chylomicron pool [cytosol] | several | - | - | - Closed in the default model.
MAR00015 | NEFA blood pool in => 0.0048 (10Z)-heptadecenoic acid + 0.0016 (11Z,14Z)-eicosadienoic acid + 0.0016 (11Z,14Z,17Z)-eicosatrienoic acid + 0.0001 (13Z)-eicosenoic acid + 0.0001 (13Z)-octadecenoic acid + 0.0001 (13Z,16Z)-docosadienoic acid + 0.0001 (4Z,7Z,10Z,13Z,16Z)-DPA + 0.0001 (6Z,9Z)-octadecadienoic acid + 0.0001 (6Z,9Z,12Z,15Z,18Z)-TPA + 0.0001 (6Z,9Z,12Z,15Z,18Z,21Z)-THA + 0.0001 (7Z)-octadecenoic acid + 0.0001 (7Z)-tetradecenoic acid + 0.0001 (9E)-tetradecenoic acid + 0.0001 (9Z,12Z,15Z,18Z)-TTA + 0.0001 (9Z,12Z,15Z,18Z,21Z)-TPA + 0.0001 10,13,16,19-docosatetraenoic acid + 0.0001 10,13,16-docosatriynoic acid + 0.0001 12,15,18,21-tetracosatetraenoic acid + 0.0001 13,16,19-docosatrienoic acid + 0.0001 7-palmitoleic acid + 0.0001 8,11-eicosadienoic acid + 0.0001 9-eicosenoic acid + 0.0001 9-heptadecylenic acid + 0.0017 adrenic acid + 0.0137 arachidonate + 0.0007 behenic acid + 0.0005 cerotic acid + 0.0001 cis-cetoleic acid + 0.0002 cis-erucic acid + 0.0001 cis-gondoic acid + 0.0001 cis-vaccenic acid + 0.0046 DHA + 0.0025 dihomo-gamma-linolenate + 0.0019 DPA + 0.0011 eicosanoate + 0.0001 elaidate + 0.002 EPA + 0.0048 gamma-linolenate + 0.0001 henicosanoic acid + 0.0034 lauric acid + 0.0012 lignocerate + 0.071 linoleate + 0.0005 linolenate + 0.0056 margaric acid + 0.0005 mead acid + 0.0283 myristic acid + 0.0003 nervonic acid + 0.0001 nonadecylic acid + 0.3746 oleate + 0.0001 omega-3-arachidonic acid + 0.2949 palmitate + 0.0686 palmitolate + 0.003 pentadecylic acid + 0.0001 physeteric acid + 0.1031 stearate + 0.0001 stearidonic acid + 0.0002 tricosanoic acid + 0.0001 tridecylic acid + 0.0001 ximenic acid | extracellular | - | - | - Closed in the default model.
MAR00240 | (10Z)-heptadecenoic acid [extracellular] => (10Z)-heptadecenoic acid [cytosol] | several | - | SLC27A6 or FABP3 or SLC27A1 or CD36 or SLC27A3 or FABP2 or FABP1 or FABP7 or FABP5 or SLC27A4 or FABP6 or FABP4 or FABP12 or FABP9 | -
MAR00243 | (10Z)-heptadecenoic acid [cytosol] + ATP [cytosol] + H2O [cytosol] => (10Z)-heptadecenoic acid [extracellular] + ADP [cytosol] + H+ [cytosol] + Pi [cytosol] | several | - | ABCA1 | - Closed in the default model.
MAR00428 | (11Z,14Z)-eicosadienoic acid [extracellular] => (11Z,14Z)-eicosadienoic acid [cytosol] | several | - | SLC27A6 or FABP3 or SLC27A1 or CD36 or SLC27A3 or FABP2 or FABP1 or FABP7 or FABP5 or SLC27A4 or FABP6 or FABP4 or FABP12 or FABP9 | -
MAR00431 | (11Z,14Z)-eicosadienoic acid [cytosol] + ATP [cytosol] + H2O [cytosol] => (11Z,14Z)-eicosadienoic acid [extracellular] + ADP [cytosol] + H+ [cytosol] + Pi [cytosol] | several | - | ABCA1 | - Closed in the default model.
MAR00380 | (11Z,14Z,17Z)-eicosatrienoic acid [extracellular] => (11Z,14Z,17Z)-eicosatrienoic acid [cytosol] | several | - | SLC27A6 or FABP3 or SLC27A1 or CD36 or SLC27A3 or FABP2 or FABP1 or FABP7 or FABP5 or SLC27A4 or FABP6 or FABP4 or FABP12 or FABP9 | -
MAR00383 | (11Z,14Z,17Z)-eicosatrienoic acid [cytosol] + ATP [cytosol] + H2O [cytosol] => (11Z,14Z,17Z)-eicosatrienoic acid [extracellular] + ADP [cytosol] + H+ [cytosol] + Pi [cytosol] | several | - | ABCA1 | - Closed in the default model.
MAR00288 | (13Z)-eicosenoic acid [extracellular] => (13Z)-eicosenoic acid [cytosol] | several | - | SLC27A6 or FABP3 or SLC27A1 or CD36 or SLC27A3 or FABP2 or FABP1 or FABP7 or FABP5 or SLC27A4 or FABP6 or FABP4 or FABP12 or FABP9 | -
MAR00291 | (13Z)-eicosenoic acid [cytosol] + ATP [cytosol] + H2O [cytosol] => (13Z)-eicosenoic acid [extracellular] + ADP [cytosol] + H+ [cytosol] + Pi [cytosol] | several | - | ABCA1 | - Closed in the default model.
MAR00254 | (13Z)-octadecenoic acid [extracellular] => (13Z)-octadecenoic acid [cytosol] | several | - | SLC27A6 or FABP3 or SLC27A1 or CD36 or SLC27A3 or FABP2 or FABP1 or FABP7 or FABP5 or SLC27A4 or FABP6 or FABP4 or FABP12 or FABP9 | - Closed in the default model.
MAR00257 | (13Z)-octadecenoic acid [cytosol] + ATP [cytosol] + H2O [cytosol] => (13Z)-octadecenoic acid [extracellular] + ADP [cytosol] + H+ [cytosol] + Pi [cytosol] | several | - | ABCA1 | - Closed in the default model.
MAR00432 | (13Z,16Z)-docosadienoic acid [extracellular] => (13Z,16Z)-docosadienoic acid [cytosol] | several | - | SLC27A6 or FABP3 or SLC27A1 or CD36 or SLC27A3 or FABP2 or FABP1 or FABP7 or FABP5 or SLC27A4 or FABP6 or FABP4 or FABP12 or FABP9 | - Closed in the default model.
MAR00435 | (13Z,16Z)-docosadienoic acid [cytosol] + ATP [cytosol] + H2O [cytosol] => (13Z,16Z)-docosadienoic acid [extracellular] + ADP [cytosol] + H+ [cytosol] + Pi [cytosol] | several | - | ABCA1 | - Closed in the default model.
MAR00424 | (4Z,7Z,10Z,13Z,16Z)-DPA [extracellular] => (4Z,7Z,10Z,13Z,16Z)-DPA [cytosol] | several | - | SLC27A6 or FABP3 or SLC27A1 or CD36 or SLC27A3 or FABP2 or FABP1 or FABP7 or FABP5 or SLC27A4 or FABP6 or FABP4 or FABP12 or FABP9 | - Closed in the default model.
MAR00427 | (4Z,7Z,10Z,13Z,16Z)-DPA [cytosol] + ATP [cytosol] + H2O [cytosol] => (4Z,7Z,10Z,13Z,16Z)-DPA [extracellular] + ADP [cytosol] + H+ [cytosol] + Pi [cytosol] | several | - | ABCA1 | - Closed in the default model.
MAR00274 | (6Z,9Z)-octadecadienoic acid [extracellular] => (6Z,9Z)-octadecadienoic acid [cytosol] | several | - | SLC27A6 or FABP3 or SLC27A1 or CD36 or SLC27A3 or FABP2 or FABP1 or FABP7 or FABP5 or SLC27A4 or FABP6 or FABP4 or FABP12 or FABP9 | - Closed in the default model.
MAR00277 | (6Z,9Z)-octadecadienoic acid [cytosol] + ATP [cytosol] + H2O [cytosol] => (6Z,9Z)-octadecadienoic acid [extracellular] + ADP [cytosol] + H+ [cytosol] + Pi [cytosol] | several | - | ABCA1 | - Closed in the default model.
MAR00420 | (6Z,9Z,12Z,15Z,18Z)-TPA [extracellular] => (6Z,9Z,12Z,15Z,18Z)-TPA [cytosol] | several | - | SLC27A6 or FABP3 or SLC27A1 or CD36 or SLC27A3 or FABP2 or FABP1 or FABP7 or FABP5 or SLC27A4 or FABP6 or FABP4 or FABP12 or FABP9 | -
MAR00423 | (6Z,9Z,12Z,15Z,18Z)-TPA [cytosol] + ATP [cytosol] + H2O [cytosol] => (6Z,9Z,12Z,15Z,18Z)-TPA [extracellular] + ADP [cytosol] + H+ [cytosol] + Pi [cytosol] | several | - | ABCA1 | - Closed in the default model.
MAR00372 | (6Z,9Z,12Z,15Z,18Z,21Z)-THA [extracellular] => (6Z,9Z,12Z,15Z,18Z,21Z)-THA [cytosol] | several | - | SLC27A6 or FABP3 or SLC27A1 or CD36 or SLC27A3 or FABP2 or FABP1 or FABP7 or FABP5 or SLC27A4 or FABP6 or FABP4 or FABP12 or FABP9 | -
MAR00375 | (6Z,9Z,12Z,15Z,18Z,21Z)-THA [cytosol] + ATP [cytosol] + H2O [cytosol] => (6Z,9Z,12Z,15Z,18Z,21Z)-THA [extracellular] + ADP [cytosol] + H+ [cytosol] + Pi [cytosol] | several | - | ABCA1 | - Closed in the default model.
MAR00270 | (7Z)-octadecenoic acid [extracellular] => (7Z)-octadecenoic acid [cytosol] | several | - | SLC27A6 or FABP3 or SLC27A1 or CD36 or SLC27A3 or FABP2 or FABP1 or FABP7 or FABP5 or SLC27A4 or FABP6 or FABP4 or FABP12 or FABP9 | - Closed in the default model.
MAR00273 | (7Z)-octadecenoic acid [cytosol] + ATP [cytosol] + H2O [cytosol] => (7Z)-octadecenoic acid [extracellular] + ADP [cytosol] + H+ [cytosol] + Pi [cytosol] | several | - | ABCA1 | - Closed in the default model.
MAR00203 | (7Z)-tetradecenoic acid [extracellular] => (7Z)-tetradecenoic acid [cytosol] | several | - | SLC27A6 or FABP3 or SLC27A1 or CD36 or SLC27A3 or FABP2 or FABP1 or FABP7 or FABP5 or SLC27A4 or FABP6 or FABP4 or FABP12 or FABP9 | - Closed in the default model.
MAR00207 | (7Z)-tetradecenoic acid [cytosol] + ATP [cytosol] + H2O [cytosol] => (7Z)-tetradecenoic acid [extracellular] + ADP [cytosol] + H+ [cytosol] + Pi [cytosol] | several | - | ABCA1 | - Closed in the default model.
MAR00199 | (9E)-tetradecenoic acid [extracellular] => (9E)-tetradecenoic acid [cytosol] | several | - | SLC27A6 or FABP3 or SLC27A1 or CD36 or SLC27A3 or FABP2 or FABP1 or FABP7 or FABP5 or SLC27A4 or FABP6 or FABP4 or FABP12 or FABP9 | - Closed in the default model.
MAR00202 | (9E)-tetradecenoic acid [cytosol] + ATP [cytosol] + H2O [cytosol] => (9E)-tetradecenoic acid [extracellular] + ADP [cytosol] + H+ [cytosol] + Pi [cytosol] | several | - | ABCA1 | - Closed in the default model.
MAR00416 | (9Z,12Z,15Z,18Z)-TTA [extracellular] => (9Z,12Z,15Z,18Z)-TTA [cytosol] | several | - | SLC27A6 or FABP3 or SLC27A1 or CD36 or SLC27A3 or FABP2 or FABP1 or FABP7 or FABP5 or SLC27A4 or FABP6 or FABP4 or FABP12 or FABP9 | -
MAR00419 | (9Z,12Z,15Z,18Z)-TTA [cytosol] + ATP [cytosol] + H2O [cytosol] => (9Z,12Z,15Z,18Z)-TTA [extracellular] + ADP [cytosol] + H+ [cytosol] + Pi [cytosol] | several | - | ABCA1 | - Closed in the default model.
MAR00368 | (9Z,12Z,15Z,18Z,21Z)-TPA [extracellular] => (9Z,12Z,15Z,18Z,21Z)-TPA [cytosol] | several | - | SLC27A6 or FABP3 or SLC27A1 or CD36 or SLC27A3 or FABP2 or FABP1 or FABP7 or FABP5 or SLC27A4 or FABP6 or FABP4 or FABP12 or FABP9 | -
MAR00371 | (9Z,12Z,15Z,18Z,21Z)-TPA [cytosol] + ATP [cytosol] + H2O [cytosol] => (9Z,12Z,15Z,18Z,21Z)-TPA [extracellular] + ADP [cytosol] + H+ [cytosol] + Pi [cytosol] | several | - | ABCA1 | - Closed in the default model.
MAR00388 | 10,13,16,19-docosatetraenoic acid [extracellular] => 10,13,16,19-docosatetraenoic acid [cytosol] | several | - | SLC27A6 or FABP3 or SLC27A1 or CD36 or SLC27A3 or FABP2 or FABP1 or FABP7 or FABP5 or SLC27A4 or FABP6 or FABP4 or FABP12 or FABP9 | -
MAR00391 | 10,13,16,19-docosatetraenoic acid [cytosol] + ATP [cytosol] + H2O [cytosol] => 10,13,16,19-docosatetraenoic acid [extracellular] + ADP [cytosol] + H+ [cytosol] + Pi [cytosol] | several | - | ABCA1 | - Closed in the default model.
MAR00436 | 10,13,16-docosatriynoic acid [extracellular] => 10,13,16-docosatriynoic acid [cytosol] | several | - | SLC27A6 or FABP3 or SLC27A1 or CD36 or SLC27A3 or FABP2 or FABP1 or FABP7 or FABP5 or SLC27A4 or FABP6 or FABP4 or FABP12 or FABP9 | - Closed in the default model.
MAR00439 | 10,13,16-docosatriynoic acid [cytosol] + ATP [cytosol] + H2O [cytosol] => 10,13,16-docosatriynoic acid [extracellular] + ADP [cytosol] + H+ [cytosol] + Pi [cytosol] | several | - | ABCA1 | - Closed in the default model.
MAR00392 | 12,15,18,21-tetracosatetraenoic acid [extracellular] => 12,15,18,21-tetracosatetraenoic acid [cytosol] | several | - | SLC27A6 or FABP3 or SLC27A1 or CD36 or SLC27A3 or FABP2 or FABP1 or FABP7 or FABP5 or SLC27A4 or FABP6 or FABP4 or FABP12 or FABP9 | - Closed in the default model.
MAR00395 | 12,15,18,21-tetracosatetraenoic acid [cytosol] + ATP [cytosol] + H2O [cytosol] => 12,15,18,21-tetracosatetraenoic acid [extracellular] + ADP [cytosol] + H+ [cytosol] + Pi [cytosol] | several | - | ABCA1 | - Closed in the default model.
MAR00384 | 13,16,19-docosatrienoic acid [extracellular] => 13,16,19-docosatrienoic acid [cytosol] | several | - | SLC27A6 or FABP3 or SLC27A1 or CD36 or SLC27A3 or FABP2 or FABP1 or FABP7 or FABP5 or SLC27A4 or FABP6 or FABP4 or FABP12 or FABP9 | - Closed in the default model.
MAR00387 | 13,16,19-docosatrienoic acid [cytosol] + ATP [cytosol] + H2O [cytosol] => 13,16,19-docosatrienoic acid [extracellular] + ADP [cytosol] + H+ [cytosol] + Pi [cytosol] | several | - | ABCA1 | -
MAR00232 | 7-palmitoleic acid [extracellular] => 7-palmitoleic acid [cytosol] | several | - | SLC27A6 or FABP3 or SLC27A1 or CD36 or SLC27A3 or FABP2 or FABP1 or FABP7 or FABP5 or SLC27A4 or FABP6 or FABP4 or FABP12 or FABP9 | - Closed in the default model.
MAR00235 | 7-palmitoleic acid [cytosol] + ATP [cytosol] + H2O [cytosol] => 7-palmitoleic acid [extracellular] + ADP [cytosol] + H+ [cytosol] + Pi [cytosol] | several | - | ABCA1 | - Closed in the default model.
MAR00300 | 8,11-eicosadienoic acid [extracellular] => 8,11-eicosadienoic acid [cytosol] | several | - | SLC27A6 or FABP3 or SLC27A1 or CD36 or SLC27A3 or FABP2 or FABP1 or FABP7 or FABP5 or SLC27A4 or FABP6 or FABP4 or FABP12 or FABP9 | - Closed in the default model.
MAR00303 | 8,11-eicosadienoic acid [cytosol] + ATP [cytosol] + H2O [cytosol] => 8,11-eicosadienoic acid [extracellular] + ADP [cytosol] + H+ [cytosol] + Pi [cytosol] | several | - | ABCA1 | - Closed in the default model.
MAR00296 | 9-eicosenoic acid [extracellular] => 9-eicosenoic acid [cytosol] | several | - | SLC27A6 or FABP3 or SLC27A1 or CD36 or SLC27A3 or FABP2 or FABP1 or FABP7 or FABP5 or SLC27A4 or FABP6 or FABP4 or FABP12 or FABP9 | -
MAR00299 | 9-eicosenoic acid [cytosol] + ATP [cytosol] + H2O [cytosol] => 9-eicosenoic acid [extracellular] + ADP [cytosol] + H+ [cytosol] + Pi [cytosol] | several | - | ABCA1 | - Closed in the default model.
MAR00244 | 9-heptadecylenic acid [extracellular] => 9-heptadecylenic acid [cytosol] | several | - | SLC27A6 or FABP3 or SLC27A1 or CD36 or SLC27A3 or FABP2 or FABP1 or FABP7 or FABP5 or SLC27A4 or FABP6 or FABP4 or FABP12 or FABP9 | - Closed in the default model.
MAR00247 | 9-heptadecylenic acid [cytosol] + ATP [cytosol] + H2O [cytosol] => 9-heptadecylenic acid [extracellular] + ADP [cytosol] + H+ [cytosol] + Pi [cytosol] | several | - | ABCA1 | - Closed in the default model.
MAR00412 | adrenic acid [extracellular] => adrenic acid [cytosol] | several | - | SLC27A6 or FABP3 or SLC27A1 or CD36 or SLC27A3 or FABP2 or FABP1 or FABP7 or FABP5 or SLC27A4 or FABP6 or FABP4 or FABP12 or FABP9 | -
MAR00415 | adrenic acid [cytosol] + ATP [cytosol] + H2O [cytosol] => ADP [cytosol] + adrenic acid [extracellular] + H+ [cytosol] + Pi [cytosol] | several | - | ABCA1 | - Closed in the default model.
MAR08944 | adrenic acid [extracellular] + Na+ [extracellular] => adrenic acid [cytosol] + Na+ [cytosol] | several | 6.2.1.- | SLC27A6 or SLC27A1 or SLC27A3 or SLC27A4 | - Closed in the default model.
MAR00312 | behenic acid [extracellular] => behenic acid [cytosol] | several | - | SLC27A6 or FABP3 or SLC27A1 or CD36 or SLC27A3 or FABP2 or FABP1 or FABP7 or FABP5 or SLC27A4 or FABP6 or FABP4 or FABP12 or FABP9 | -
MAR00317 | ATP [cytosol] + behenic acid [cytosol] + H2O [cytosol] => ADP [cytosol] + behenic acid [extracellular] + H+ [cytosol] + Pi [cytosol] | several | - | ABCA1 | - Closed in the default model.
MAR00340 | cerotic acid [extracellular] => cerotic acid [cytosol] | several | - | SLC27A6 or FABP3 or SLC27A1 or CD36 or SLC27A3 or FABP2 or FABP1 or FABP7 or FABP5 or SLC27A4 or FABP6 or FABP4 or FABP12 or FABP9 | -
MAR00343 | ATP [cytosol] + cerotic acid [cytosol] + H2O [cytosol] => ADP [cytosol] + cerotic acid [extracellular] + H+ [cytosol] + Pi [cytosol] | several | - | ABCA1 | - Closed in the default model.
MAR00322 | cis-cetoleic acid [extracellular] => cis-cetoleic acid [cytosol] | several | - | SLC27A6 or FABP3 or SLC27A1 or CD36 or SLC27A3 or FABP2 or FABP1 or FABP7 or FABP5 or SLC27A4 or FABP6 or FABP4 or FABP12 or FABP9 | - Closed in the default model.
MAR00325 | ATP [cytosol] + cis-cetoleic acid [cytosol] + H2O [cytosol] => ADP [cytosol] + cis-cetoleic acid [extracellular] + H+ [cytosol] + Pi [cytosol] | several | - | ABCA1 | -
MAR00318 | cis-erucic acid [extracellular] => cis-erucic acid [cytosol] | several | - | SLC27A6 or FABP3 or SLC27A1 or CD36 or SLC27A3 or FABP2 or FABP1 or FABP7 or FABP5 or SLC27A4 or FABP6 or FABP4 or FABP12 or FABP9 | -
MAR00321 | ATP [cytosol] + cis-erucic acid [cytosol] + H2O [cytosol] => ADP [cytosol] + cis-erucic acid [extracellular] + H+ [cytosol] + Pi [cytosol] | several | - | ABCA1 | - Closed in the default model.
MAR00292 | cis-gondoic acid [extracellular] => cis-gondoic acid [cytosol] | several | - | SLC27A6 or FABP3 or SLC27A1 or CD36 or SLC27A3 or FABP2 or FABP1 or FABP7 or FABP5 or SLC27A4 or FABP6 or FABP4 or FABP12 or FABP9 | -
MAR00295 | ATP [cytosol] + cis-gondoic acid [cytosol] + H2O [cytosol] => ADP [cytosol] + cis-gondoic acid [extracellular] + H+ [cytosol] + Pi [cytosol] | several | - | ABCA1 | - Closed in the default model.
MAR11577: Transport of 11-Cis-Eicosenoate, Active | ATP [cytosol] + cis-gondoic acid [extracellular] + H2O [cytosol] => ADP [cytosol] + cis-gondoic acid [cytosol] + H+ [cytosol] + Pi [cytosol] | several | - | SLC27A5 or SLC27A6 or SLC27A1 or SLC27A2 or SLC27A3 or SLC27A4 | 16868315, 17901542, 16357361, 17495600 Closed in the default model.
MAR00258 | cis-vaccenic acid [extracellular] => cis-vaccenic acid [cytosol] | several | - | SLC27A6 or FABP3 or SLC27A1 or CD36 or SLC27A3 or FABP2 or FABP1 or FABP7 or FABP5 or SLC27A4 or FABP6 or FABP4 or FABP12 or FABP9 | - Closed in the default model.
MAR00261 | ATP [cytosol] + cis-vaccenic acid [cytosol] + H2O [cytosol] => ADP [cytosol] + cis-vaccenic acid [extracellular] + H+ [cytosol] + Pi [cytosol] | several | - | ABCA1 | -
MAR00376 | DHA [extracellular] => DHA [cytosol] | several | - | SLC27A6 or FABP3 or SLC27A1 or CD36 or SLC27A3 or FABP2 or FABP1 or FABP7 or FABP5 or SLC27A4 or FABP6 or FABP4 or FABP12 or FABP9 | -
MAR00379 | ATP [cytosol] + DHA [cytosol] + H2O [cytosol] => ADP [cytosol] + DHA [extracellular] + H+ [cytosol] + Pi [cytosol] | several | - | ABCA1 | - Closed in the default model.
MAR08945 | DHA [extracellular] + Na+ [extracellular] => DHA [cytosol] + Na+ [cytosol] | several | 6.2.1.- | SLC27A6 or SLC27A1 or SLC27A3 or SLC27A4 | - Closed in the default model.
MAR00364 | DPA [extracellular] => DPA [cytosol] | several | - | SLC27A6 or FABP3 or SLC27A1 or CD36 or SLC27A3 or FABP2 or FABP1 or FABP7 or FABP5 or SLC27A4 or FABP6 or FABP4 or FABP12 or FABP9 | -
MAR00367 | ATP [cytosol] + DPA [cytosol] + H2O [cytosol] => ADP [cytosol] + DPA [extracellular] + H+ [cytosol] + Pi [cytosol] | several | - | ABCA1 | - Closed in the default model.
MAR00282 | eicosanoate [extracellular] => eicosanoate [cytosol] | several | - | SLC27A6 or FABP3 or SLC27A1 or CD36 or SLC27A3 or FABP2 or FABP1 or FABP7 or FABP5 or SLC27A4 or FABP6 or FABP4 or FABP12 or FABP9 | - Closed in the default model.
MAR00287 | ATP [cytosol] + eicosanoate [cytosol] + H2O [cytosol] => ADP [cytosol] + eicosanoate [extracellular] + H+ [cytosol] + Pi [cytosol] | several | - | ABCA1 | -
MAR08942 | eicosanoate [extracellular] + Na+ [extracellular] => eicosanoate [cytosol] + Na+ [cytosol] | several | 6.2.1.- | SLC27A6 or SLC27A1 or SLC27A3 or SLC27A4 | - Closed in the default model.
MAR07807: Uptake of Arachidate | ATP [cytosol] + CoA [cytosol] + eicosanoate [extracellular] => AMP [cytosol] + eicosanoyl-CoA [cytosol] + PPi [cytosol] | several | - | - | 10518211, 20086080, 12856180, 26635907 Closed in the default model.
MAR00075: Fatty Acid Intracellular Transport | eicosanoyl-CoA [cytosol] <=> eicosanoyl-CoA [peroxisome] | several | - | - | -
MAR00266 | elaidate [extracellular] => elaidate [cytosol] | several | - | SLC27A6 or FABP3 or SLC27A1 or CD36 or SLC27A3 or FABP2 or FABP1 or FABP7 or FABP5 or SLC27A4 or FABP6 or FABP4 or FABP12 or FABP9 | 12856180, 12883891, 11023036, 1554704, 18021224, 4553030, 793184, 8725559, 8781017, 12739169 Closed in the default model.
MAR00269 | ATP [cytosol] + elaidate [cytosol] + H2O [cytosol] => ADP [cytosol] + elaidate [extracellular] + H+ [cytosol] + Pi [cytosol] | several | - | ABCA1 | 16858612
MAR00360 | EPA [extracellular] => EPA [cytosol] | several | - | SLC27A6 or FABP3 or SLC27A1 or CD36 or SLC27A3 or FABP2 or FABP1 or FABP7 or FABP5 or SLC27A4 or FABP6 or FABP4 or FABP12 or FABP9 | -
MAR00363 | ATP [cytosol] + EPA [cytosol] + H2O [cytosol] => ADP [cytosol] + EPA [extracellular] + H+ [cytosol] + Pi [cytosol] | several | - | ABCA1 | - Closed in the default model.
MAR02575 | EPA [cytosol] <=> EPA [peroxisome] | several | - | - | -
MAR02564 | EPA [cytosol] <=> EPA [nucleus] | several | - | - | -
MAR02585 | EPA + H+ + NADPH + O2 => (18R)-HEPE + H2O + NADP+ | cytosol | 1.14.99.1 | PTGS2 or PTGS1 | -
MAR11792: Transport (ATP-Dependent) into Extracellular Space | (18R)-HEPE [cytosol] + ATP [cytosol] + H2O [cytosol] => ADP [cytosol] + H+ [cytosol] + Pi [cytosol] + (18R)-HEPE [extracellular] | several | 3.6.3.44 | ABCC1 or ABCC4 | 18353444, 23945567
MAR02569 | EPA [cytosol] <=> EPA [endoplasmic reticulum] | several | - | - | -
MAR00308 | henicosanoic acid [extracellular] => henicosanoic acid [cytosol] | several | - | SLC27A6 or FABP3 or SLC27A1 or CD36 or SLC27A3 or FABP2 or FABP1 or FABP7 or FABP5 or SLC27A4 or FABP6 or FABP4 or FABP12 or FABP9 | -
MAR00311 | ATP [cytosol] + H2O [cytosol] + henicosanoic acid [cytosol] => ADP [cytosol] + H+ [cytosol] + henicosanoic acid [extracellular] + Pi [cytosol] | several | - | ABCA1 | - Closed in the default model.
MAR00187 | lauric acid [extracellular] => lauric acid [cytosol] | several | - | SLC27A6 or FABP3 or SLC27A1 or CD36 or SLC27A3 or FABP2 or FABP1 or FABP7 or FABP5 or SLC27A4 or FABP6 or FABP4 or FABP12 or FABP9 | 12856180, 12883891, 11023036, 1554704, 18021224, 4553030, 793184, 8725559, 8781017, 12739169 Closed in the default model.
MAR00190 | ATP [cytosol] + H2O [cytosol] + lauric acid [cytosol] => ADP [cytosol] + H+ [cytosol] + lauric acid [extracellular] + Pi [cytosol] | several | - | CA12 or CA2 or CA9 or CA14 or CA6 or CA1 or NAE1 or CA3 or ABCA1 or AP1G1 or CA4 or CA7 or CA5B or CA5A or CA8 or CA13 | 16858612
MAR00330 | lignocerate [extracellular] => lignocerate [cytosol] | several | - | SLC27A6 or FABP3 or SLC27A1 or CD36 or SLC27A3 or FABP2 or FABP1 or FABP7 or FABP5 or SLC27A4 or FABP6 or FABP4 or FABP12 or FABP9 | 12856180, 12883891, 11023036, 1554704, 18021224, 4553030, 793184, 8725559, 8781017, 12739169 Closed in the default model.
MAR00335 | ATP [cytosol] + H2O [cytosol] + lignocerate [cytosol] => ADP [cytosol] + H+ [cytosol] + lignocerate [extracellular] + Pi [cytosol] | several | - | ABCA1 | 16858612 Closed in the default model.
MAR08946 | lignocerate [extracellular] + Na+ [extracellular] => lignocerate [cytosol] + Na+ [cytosol] | several | 6.2.1.- | SLC27A6 or SLC27A1 or SLC27A3 or SLC27A4 | - Closed in the default model.
MAR09894: Lignocerate Transport by FATP | ATP [cytosol] + CoA [cytosol] + lignocerate [extracellular] => AMP [cytosol] + PPi [cytosol] + tetracosanoyl-CoA [cytosol] | several | - | SLC27A1 or SLC27A2 | -
MAR03019 | tetracosanoyl-CoA [cytosol] => tetracosanoyl-CoA [peroxisome] | several | - | ABCD1 | - Closed in the default model.
MAR06596: Transport of Lignocericyl Coenzyme A from Cytosol to Peroxisome. | ATP [cytosol] + H2O [cytosol] + tetracosanoyl-CoA [cytosol] => ADP [cytosol] + H+ [cytosol] + Pi [cytosol] + tetracosanoyl-CoA [peroxisome] | several | - | ABCD1 and ABCD2 | 17039367, 11248239, 18854420
MAR00396 | linoleate [extracellular] => linoleate [cytosol] | several | - | SLC27A6 or FABP3 or SLC27A1 or CD36 or SLC27A3 or FABP2 or FABP1 or FABP7 or FABP5 or SLC27A4 or FABP6 or FABP4 or FABP12 or FABP9 | 12883891, 12856180, 11023036, 1554704, 18021224, 4553030, 793184, 8725559, 8781017, 12739169 Closed in the default model.
MAR00399 | ATP [cytosol] + H2O [cytosol] + linoleate [cytosol] => ADP [cytosol] + H+ [cytosol] + linoleate [extracellular] + Pi [cytosol] | several | - | ABCA1 | 16858612 Closed in the default model.
MAR07152: Uptake of Linoleic Acid | ATP [cytosol] + CoA [cytosol] + linoleate [extracellular] => AMP [cytosol] + linoleoyl-CoA [cytosol] + PPi [cytosol] | several | - | SLC27A4 | 10518211, 20086080, 12856180, 26635907
MAR03013 | ATP [cytosol] + H2O [cytosol] + linoleoyl-CoA [cytosol] => ADP [cytosol] + H+ [cytosol] + linoleoyl-CoA [peroxisome] + Pi [cytosol] | several | - | IDH3G or PDZD4 or ABCD1 or SLC6A8 or PNCK or DUSP9 or SSR4 or SRPK3 or BCAP31 or PLXNB3 or L1CAM | 18619829
MAR02331: Transport Reaction | linoleoyl-CoA [cytosol] => linoleoyl-CoA [endoplasmic reticulum] | several | 2.3.1.15 | - | 17466261 Closed in the default model.
MAR00236 | margaric acid [extracellular] => margaric acid [cytosol] | several | - | SLC27A6 or FABP3 or SLC27A1 or CD36 or SLC27A3 or FABP2 or FABP1 or FABP7 or FABP5 or SLC27A4 or FABP6 or FABP4 or FABP12 or FABP9 | -